Arginine and proline metabolism in Carnobacterium maltaromaticum
Subsystem of Carnobacterium_maltaromaticum_A35_bc79_testmultiplegenomes (TheMEMOLab/SalmonMicrobialGenomeAtlas_SMGA), a genome-scale metabolic model of Carnobacterium maltaromaticum. It holds 11 reactions and 18 genes.

1. acetylornithine transaminase, EC 2.6.1.11
   N(2)-acetyl-L-ornithine + 2-Oxoglutarate ⇌ 2-acetamido-5-oxopentanoate + L-glutamate  (cytosol)
   Genes: Carnobacterium_maltaromaticum_A35_bc79__testmultiplegenomes.RAST.CDS.1854 or Carnobacterium_maltaromaticum_A35_bc79__testmultiplegenomes.RAST.CDS.1855

2. glutamate 5-kinase, EC 2.7.2.11
   ATP + L-glutamate → ADP + L-Glutamate 5-phosphate  (cytosol)
   Genes: Carnobacterium_maltaromaticum_A35_bc79__testmultiplegenomes.RAST.CDS.3447 or Carnobacterium_maltaromaticum_A35_bc79__testmultiplegenomes.RAST.CDS.3446

3. Glutamate-5-semialdehyde dehydrogenase, reversible
   L-Glutamate 5-phosphate + H+ + NADPH ⇌ L-Glutamate 5-semialdehyde + NADP+ + phosphate  (cytosol)
   Genes: Carnobacterium_maltaromaticum_A35_bc79__testmultiplegenomes.RAST.CDS.3448 or Carnobacterium_maltaromaticum_A35_bc79__testmultiplegenomes.RAST.CDS.3449

4. ornithine transacetylase, EC 2.3.1.35
   N(2)-acetyl-L-ornithine + L-glutamate ⇌ N-acetyl-L-glutamate(2-) + Ornithine  (cytosol)
   Genes: Carnobacterium_maltaromaticum_A35_bc79__testmultiplegenomes.RAST.CDS.1852 or Carnobacterium_maltaromaticum_A35_bc79__testmultiplegenomes.RAST.CDS.1851

5. acetylglutamate kinase, EC 2.7.2.8
   N-acetyl-L-glutamate(2-) + ATP → N-acetyl-L-gamma-glutamyl phosphate(3-) + ADP  (cytosol)
   Genes: Carnobacterium_maltaromaticum_A35_bc79__testmultiplegenomes.RAST.CDS.1853

6. Arginine deiminase
   L-arginine + H2O → L-citrulline + Ammonium  (cytosol)
   Genes: Carnobacterium_maltaromaticum_A35_bc79__testmultiplegenomes.RAST.CDS.325

7. Carbamate kinase, EC 2.7.2.2
   ATP + CO2 + Ammonium ⇌ ADP + Carbamoyl phosphate + 2 H+  (cytosol)
   Genes: Carnobacterium_maltaromaticum_A35_bc79__testmultiplegenomes.RAST.CDS.2044 or Carnobacterium_maltaromaticum_A35_bc79__testmultiplegenomes.RAST.CDS.329

8. Creatinine iminohydrolase
   creatinine + H2O + H+ ⇌ N-Methylhydantoin + Ammonium  (cytosol)
   Genes: Carnobacterium_maltaromaticum_A35_bc79__testmultiplegenomes.RAST.CDS.2256 or Carnobacterium_maltaromaticum_A35_bc79__testmultiplegenomes.RAST.CDS.1706 or Carnobacterium_maltaromaticum_A35_bc79__testmultiplegenomes.RAST.CDS.563

9. methylthioadenosine nucleosidase, EC 3.2.2.16, 3.2.2.9
   5-Methylthioadenosine + H2O → 5-Methylthio-D-ribose + Adenine  (cytosol)
   Genes: Carnobacterium_maltaromaticum_A35_bc79__testmultiplegenomes.RAST.CDS.1456 and Carnobacterium_maltaromaticum_A35_bc79__testmultiplegenomes.RAST.CDS.1456

10. L-ProlineNADP+ 5-oxidoreductase
   NADP+ + L-proline ⇌ 1-Pyrroline-5-carboxylate + 2 H+ + NADPH  (cytosol)
   Genes: Carnobacterium_maltaromaticum_A35_bc79__testmultiplegenomes.RAST.CDS.1659 or Carnobacterium_maltaromaticum_A35_bc79__testmultiplegenomes.RAST.CDS.3939

11. L-ProlineNAD+ 5-Oxidoreductase, EC 1.5.1.2, 1.5.99.8
   NAD+ + L-proline → 1-Pyrroline-5-carboxylate + 2 H+ + NADH  (cytosol)
   Genes: Carnobacterium_maltaromaticum_A35_bc79__testmultiplegenomes.RAST.CDS.1659 or Carnobacterium_maltaromaticum_A35_bc79__testmultiplegenomes.RAST.CDS.3939

Genes: Carnobacterium_maltaromaticum_A35_bc79__testmultiplegenomes.RAST.CDS.1853, Carnobacterium_maltaromaticum_A35_bc79__testmultiplegenomes.RAST.CDS.1854, Carnobacterium_maltaromaticum_A35_bc79__testmultiplegenomes.RAST.CDS.1855, Carnobacterium_maltaromaticum_A35_bc79__testmultiplegenomes.RAST.CDS.325, Carnobacterium_maltaromaticum_A35_bc79__testmultiplegenomes.RAST.CDS.2044, Carnobacterium_maltaromaticum_A35_bc79__testmultiplegenomes.RAST.CDS.329, Carnobacterium_maltaromaticum_A35_bc79__testmultiplegenomes.RAST.CDS.2256, Carnobacterium_maltaromaticum_A35_bc79__testmultiplegenomes.RAST.CDS.1706, Carnobacterium_maltaromaticum_A35_bc79__testmultiplegenomes.RAST.CDS.563, Carnobacterium_maltaromaticum_A35_bc79__testmultiplegenomes.RAST.CDS.3448, Carnobacterium_maltaromaticum_A35_bc79__testmultiplegenomes.RAST.CDS.3449, Carnobacterium_maltaromaticum_A35_bc79__testmultiplegenomes.RAST.CDS.3447, Carnobacterium_maltaromaticum_A35_bc79__testmultiplegenomes.RAST.CDS.3446, Carnobacterium_maltaromaticum_A35_bc79__testmultiplegenomes.RAST.CDS.1456, Carnobacterium_maltaromaticum_A35_bc79__testmultiplegenomes.RAST.CDS.1852, Carnobacterium_maltaromaticum_A35_bc79__testmultiplegenomes.RAST.CDS.1851, Carnobacterium_maltaromaticum_A35_bc79__testmultiplegenomes.RAST.CDS.1659, Carnobacterium_maltaromaticum_A35_bc79__testmultiplegenomes.RAST.CDS.3939